Butanoate metabolism in an organism or community that the file does not name
Subsystem of Lu2021_Ylipolytica_MODEL2109130007 (rpazuki/Organisms-Of-Interest), a genome-scale metabolic model of an organism or community that the file does not name. It holds 9 reactions and 7 genes.

1. 2-aceto-2-hydroxybutanoate synthase, EC 2.2.1.6
   2-oxobutanoate + H+ + pyruvate => (S)-2-acetyl-2-hydroxybutanoate + carbon dioxide  (mitochondrion)
   Genes: (YCL009C [Yarrowia_lipolytica@Seq_3030] and YMR108W [Yarrowia_lipolytica@Seq_5870]) or YMR108W [Yarrowia_lipolytica@Seq_5870]
   Evidence: PMID 8972574

2. acetolactate synthase, EC 2.2.1.6
   H+ + 2 pyruvate => 2-acetyllactic acid + carbon dioxide  (mitochondrion)
   Genes: (YCL009C [Yarrowia_lipolytica@Seq_3030] and YMR108W [Yarrowia_lipolytica@Seq_5870]) or YMR108W [Yarrowia_lipolytica@Seq_5870]
   Evidence: PMID 8972574

3. acetyl-CoA C-acetyltransferase, EC 2.3.1.9
   2 acetyl-CoA <=> acetoacetyl-CoA + coenzyme A  (cytoplasm)
   Genes: YPL028W [Yarrowia_lipolytica@Seq_1642]

4. hydroxymethylglutaryl CoA synthase, EC 2.3.3.10
   acetoacetyl-CoA + acetyl-CoA + H2O => 3-hydroxy-3-methylglutaryl-CoA + coenzyme A + H+  (cytoplasm)
   Genes: YML126C [Yarrowia_lipolytica@Seq_2712]

5. acetyl-CoA C-acetyltransferase, EC 2.3.1.9
   2 acetyl-CoA <=> acetoacetyl-CoA + coenzyme A  (mitochondrion)
   Genes: YPL028W [Yarrowia_lipolytica@Seq_1642]

6. hydroxymethylglutaryl CoA synthase, EC 2.3.3.10
   acetoacetyl-CoA + acetyl-CoA + H2O => 3-hydroxy-3-methylglutaryl-CoA + coenzyme A + H+  (mitochondrion)
   Genes: YML126C [Yarrowia_lipolytica@Seq_2712]

7. 4-aminobutyrate transaminase, EC 2.6.1.19
   2-oxoglutarate + gamma-aminobutyrate => L-glutamate + succinic semialdehyde  (cytoplasm)
   Genes: YGR019W [Yarrowia_lipolytica@Seq_5260]
   Evidence: PMID 10590462

8. glutamate decarboxylase, EC 4.1.1.15
   H+ + L-glutamate => carbon dioxide + gamma-aminobutyrate  (cytoplasm)
   Genes: YMR250W [Yarrowia_lipolytica@Seq_5880]
   Evidence: PMID 11031268

9. succinate-semialdehyde dehydrogenase (NADP), EC 1.2.1.16
   H2O + NADP(+) + succinic semialdehyde => 2 H+ + NADPH + succinate  (cytoplasm)
   Genes: YBR006W [Yarrowia_lipolytica@Seq_4005]
   Evidence: PMID 11031268